# Cardiolipin Biosynthesis CL(a-13:0/18:2(9Z,11Z)/i-22:0/a-17:0) (SMP0043611, PW044515)

Organism: Homo sapiens
Category: Disease

## Summary
Cardiolipin (CL) is an important component of the inner mitochondrial membrane where it constitutes about 20% of the total lipid composition. It is essential for the optimal function of numerous enzymes that are involved in mitochondrial energy metabolism. (Wikipedia) Cardiolipin biosynthesis occurs mainly in the mitochondria, but there also exists an alternative synthesis route for CDP-diacylglycerol that takes place in the endoplasmic reticulum. This second route may supplement this pathway. All membrane-localized enzymes are coloured dark green in the image. First, dihydroxyacetone phosphate (or glycerone phosphate) from glycolysis is used by the cytosolic enzyme glycerol-3-phosphate dehydrogenase [NAD(+)] to synthesize sn-glycerol 3-phosphate. Second, the mitochondrial outer membrane enzyme glycerol-3-phosphate acyltransferase esterifies an acyl-group to the sn-1 position of sn-glycerol 3-phosphate to form 1-acyl-sn-glycerol 3-phosphate (lysophosphatidic acid or LPA). Third, the enzyme 1-acyl-sn-glycerol-3-phosphate acyltransferase converts LPA into phosphatidic acid (PA or 1,2-diacyl-sn-glycerol 3-phosphate) by esterifying an acyl-group to the sn-2 position of the glycerol backbone. PA is then transferred to the inner mitochondrial membrane to continue cardiolipin synthesis. Fourth, magnesium-dependent phosphatidate cytidylyltransferase catalyzes the conversion of PA into CDP-diacylglycerol. Fifth, CDP-diacylglycerol--glycerol-3-phosphate 3-phosphatidyltransferase synthesizes phosphatidylglycerophosphate (PGP). Sixth, phosphatidylglycerophosphatase and protein-tyrosine phosphatase dephosphorylates PGP to form phosphatidylglycerol (PG). Last, cardiolipin synthase catalyzes the synthesis of cardiolipin by transferring a phosphatidyl group from a second CDP-diacylglycerol to PG. It requires a divalent metal cation cofactor. Newly synthesized cardiolipins undergo remodeling, a process carried out by the enzyme tafazzin. A mutated tafazzin gene disrupts this post-synthetic remodeling and causes Barth syndrome (BTHS), an X-linked human disease (PMID: 16973164). BTHS patients seem to lack acyl specificity and consequently, many potential cardiolipin species can exist (PMID: 16226238).

## Reactions
1. NADH + Dihydroxyacetone phosphate + Hydrogen Ion => NAD + Glycerol 3-phosphate; catalyst: Glycerol-3-phosphate dehydrogenase [NAD(+)], cytoplasmic (GPD1)
2. Anteisotridecanoyl-CoA + Glycerol 3-phosphate => Coenzyme A + LPA(a-13:0/0:0); catalyst: Glycerol-3-phosphate acyltransferase 1, mitochondrial (GPAM)
3. LPA(a-13:0/0:0) + (9Z,11Z)-Octadecadienoyl-CoA => Coenzyme A + PA(a-13:0/18:2(9Z,11Z)); catalyst: 1-acyl-sn-glycerol-3-phosphate acyltransferase epsilon (AGPAT5)
4. Cytidine triphosphate + PA(a-13:0/18:2(9Z,11Z)) => CDP-DG(a-13:0/18:2(9Z,11Z)) + Pyrophosphate; catalyst: Phosphatidate cytidylyltransferase 2 (CDS2); EC 2.7.7.41
5. CDP-DG(a-13:0/18:2(9Z,11Z)) + Glycerol 3-phosphate => Cytidine monophosphate + PGP(a-13:0/18:2(9Z,11Z)); catalyst: CDP-diacylglycerol--glycerol-3-phosphate 3-phosphatidyltransferase, mitochondrial (PGS1); EC 2.7.8.5
6. Water + PGP(a-13:0/18:2(9Z,11Z)) => PG(a-13:0/18:2(9Z,11Z)) + Phosphate; catalyst: Phosphatidylglycerophosphatase and protein-tyrosine phosphatase 1 (PTPMT1)
7. PG(a-13:0/18:2(9Z,11Z)) + CDP-DG(i-22:0/a-17:0) => CL(a-13:0/18:2(9Z,11Z)/i-22:0/a-17:0) + Cytidine monophosphate; catalyst: Cardiolipin synthase (CRLS1)

## Linked pathways
Glycolysis via Dihydroxyacetone phosphate

## Proteins
Phosphatidate cytidylyltransferase 2 (CDS2, O95674); Cardiolipin synthase (CRLS1, Q9UJA2); CDP-diacylglycerol--glycerol-3-phosphate 3-phosphatidyltransferase, mitochondrial (PGS1, Q32NB8); Glycerol-3-phosphate acyltransferase 1, mitochondrial (GPAM, Q9HCL2); Glycerol-3-phosphate dehydrogenase [NAD(+)], cytoplasmic (GPD1, P21695); Phosphatidylglycerophosphatase and protein-tyrosine phosphatase 1 (PTPMT1, Q8WUK0); 1-acyl-sn-glycerol-3-phosphate acyltransferase epsilon (AGPAT5, Q9NUQ2)

## Metabolites
(9Z,11Z)-Octadecadienoyl-CoA; Anteisotridecanoyl-CoA; CDP-DG(a-13:0/18:2(9Z,11Z)); CDP-DG(i-22:0/a-17:0); CL(a-13:0/18:2(9Z,11Z)/i-22:0/a-17:0); Coenzyme A; Cytidine monophosphate; Cytidine triphosphate; Dihydroxyacetone phosphate; Glycerol 3-phosphate; Hydrogen Ion; LPA(a-13:0/0:0); NAD; NADH; PA(a-13:0/18:2(9Z,11Z)); PG(a-13:0/18:2(9Z,11Z)); PGP(a-13:0/18:2(9Z,11Z)); Phosphate; Pyrophosphate; Water

## References
PMID 16678169, PMID 21173190, PMID 22409430, PMID 18238778, PMID 16460752, PMID 24549054, PMID 7772607, PMID 14702039, PMID 17974005